Pentose phosphate pathway in an organism or community that the file does not name
Subsystem of Skeletal Muscle ['T1(81461)'] (ACabbia/tissueModels-distance), a genome-scale metabolic model of an organism or community that the file does not name. It holds 7 reactions and 8 genes.
The model file names no subsystems; reactions are grouped by the subsystem or pathway that their identifiers have in BiGG, VMH, KEGG or MetaCyc, so a group may be only a fragment of its pathway.

1. glucose 6-phosphate dehydrogenase (G6PDH2r), EC 1.1.1.363, 1.1.1.49
   D-glucopyranose 6-phosphate(2-) + NADP(3-) <=> 6-O-phosphonato-D-glucono-1,5-lactone(2-) + proton + NADPH(4-)  (cytoplasm)
   Genes: HGNC:4057

2. ribose-5-phosphate isomerase (RPI), EC 5.3.1.6
   alpha-D-ribofuranose 5-phosphate <=> D-ribulose 5-phosphate(2-)  (cytoplasm)
   Genes: HGNC:10297

3. ribulose 5-phosphate 3-epimerase (RPE), EC 5.1.3.1
   D-ribulose 5-phosphate(2-) <=> D-xylulose 5-phosphate(2-)  (cytoplasm)
   Genes: HGNC:10293

4. transketolase (TKT1), EC 2.2.1.1
   alpha-D-ribofuranose 5-phosphate + D-xylulose 5-phosphate(2-) <=> glyceraldehyde 3-phosphate(2-) + sedoheptulose 7-phosphate(2-)  (cytoplasm)
   Genes: HGNC:11834 or HGNC:11835 or HGNC:25313

5. transaldolase (TALA), EC 2.2.1.2
   glyceraldehyde 3-phosphate(2-) + sedoheptulose 7-phosphate(2-) <=> D-erythrose 4-phosphate(2-) + D-fructose 6-phosphate(2-)  (cytoplasm)
   Genes: HGNC:11559

6. transketolase (TKT2), EC 2.2.1.1
   D-erythrose 4-phosphate(2-) + D-xylulose 5-phosphate(2-) <=> D-fructose 6-phosphate(2-) + glyceraldehyde 3-phosphate(2-)  (cytoplasm)
   Genes: HGNC:11834 or HGNC:11835 or HGNC:25313

7. 2-Deoxy-D-ribose 1-phosphate 1,5-phosphomutase Pentose phosphate pathway EC:5.4.2.7 (r0570)
   2-deoxy-D-ribofuranose 1-phosphate(2-) <=> 2-deoxy-D-ribose 5-phosphate(2-)  (cytoplasm)
   Genes: HGNC:8906

Genes: HGNC:4057, HGNC:10293, HGNC:10297, HGNC:11559, HGNC:11834, HGNC:11835, HGNC:25313, HGNC:8906